Lysine biosynthesis in an organism or community that the file does not name
Subsystem of TBepi3475_SEED_model (celawson87/reverseEcology), a genome-scale metabolic model of an organism or community that the file does not name. It holds 6 reactions and 5 genes.
The model file names no subsystems; reactions are grouped by the subsystem or pathway that their identifiers have in BiGG, VMH, KEGG or MetaCyc, so a group may be only a fragment of its pathway.

1. UDP-N-acetylmuramoyl-L-alanyl-D-glutamate:meso-2,6- (rxn02011_c0), EC 6.3.2.13
   ATP + UDP-N-acetylmuramoyl-L-alanyl-D-glutamate + meso-2,6-Diaminopimelate → H+ + Phosphate + UDP-N-acetylmuramoyl-L-alanyl-D-gamma-glutamyl-meso-2-6-diaminopimelate + ADP  (cytosol_0)
   Genes: TBepi3475_CDS_780

2. UDP-N-acetylmuramoyl-L-alanyl-D-glutamyl-meso-2,6- (rxn03164_c0), EC 6.3.2.10
   ATP + UDP-N-acetylmuramoyl-L-alanyl-D-gamma-glutamyl-meso-2-6-diaminopimelate + Ala-Ala → H+ + Phosphate + ADP + UDP-N-acetylmuramoyl-L-alanyl-D-glutamyl-6-carboxy-L-lysyl-D-alanyl- D-alanine  (cytosol_0)
   Genes: TBepi3475_CDS_779

3. meso-2,6-Diaminoheptanedioate carboxy-lyase (rxn00313_c0), EC 4.1.1.20
   H+ + meso-2,6-Diaminopimelate → CO2 + L-Lysine  (cytosol_0)
   Genes: TBepi3475_CDS_339

4. N-Succinyl-L-2,6-diaminoheptanedioate:2-ocoglytarate (rxn03087_c0), EC 2.6.1.17
   N-Succinyl-L-2,6-diaminopimelate + 2-Oxoglutarate ⇌ L-Glutamate + N-Succinyl-L-2-amino-6-oxopimelate  (cytosol_0)
   Genes: TBepi3475_CDS_252

5. Succinyl-CoA:2,3,4,5-tetrahydropyridine-2,6-dicarboxylate (rxn03031_c0), EC 2.3.1.117
   CoA + N-Succinyl-L-2-amino-6-oxopimelate → Succinyl-CoA + H2O + tetrahydrodipicolinate  (cytosol_0)
   Genes: TBepi3475_CDS_355

6. rxn03012 (rxn03012_c0), EC 3.5.99.-
   L-2-Amino-6-oxopimelate → H+ + H2O + tetrahydrodipicolinate  (cytosol_0)
   Genes: unknown gene